Pantothenate and CoA biosynthesis in Flavonifractor plautii
Subsystem of KBase model GCF_001688625.1, a genome-scale metabolic model of Flavonifractor plautii. It holds 11 reactions and 9 genes.
The model file names no subsystems; reactions are grouped by the subsystem or pathway that their identifiers have in BiGG, VMH, KEGG or MetaCyc, so a group may be only a fragment of its pathway.

1. ATP:pantothenate 4'-phosphotransferase, EC 2.7.1.33
   ATP + PAN ⇌ ADP + H+ + 4-phosphopantothenate  (cytosol)
   Genes: A4U99_RS09270 and A4U99_RS00010 and A4U99_RS10245

2. (R)-4'-Phosphopantothenate:L-cysteine ligase, EC 6.3.2.5
   CTP + L-Cysteine + 4-phosphopantothenate → PPi + CMP + 2 H+ + (R)-4'-Phosphopantothenoyl-L-cysteine  (cytosol)
   Genes: A4U99_RS00020

3. N-[(R)-4'-Phosphopantothenoyl]-L-cysteine carboxy-lyase, EC 4.1.1.36
   H+ + (R)-4'-Phosphopantothenoyl-L-cysteine → CO2 + Phosphopantetheine  (cytosol)
   Genes: A4U99_RS00020

4. ATP:pantetheine-4'-phosphate adenylyltransferase, EC 2.7.7.3
   ATP + Phosphopantetheine ⇌ PPi + Dephospho-CoA  (cytosol)
   Genes: A4U99_RS05475

5. ATP:dephospho-CoA 3'-phosphotransferase, EC 2.7.1.24
   ATP + Dephospho-CoA → ADP + CoA + H+  (cytosol)

6. [Acyl-carrier-protein] 4'-pantetheine-phosphohydrolase, EC 3.1.4.14
   2 H+ + Phosphopantetheine + apo-ACP → H2O + ACP  (cytosol)

7. (R)-4'-Phosphopantothenate:L-cysteine ligase, EC 6.3.2.5, 6.3.2.51
   ATP + L-Cysteine + 4-phosphopantothenate → PPi + AMP + 2 H+ + (R)-4'-Phosphopantothenoyl-L-cysteine  (cytosol)
   Genes: A4U99_RS00020

8. (R)-Pantoate:NADP+ 2-oxidoreductase, EC 1.1.1.169
   NADP + Pantoate ⇌ NADPH + H+ + 2-Dehydropantoate  (cytosol)
   Genes: A4U99_RS13155 or A4U99_RS15800

9. 2,3-Dihydroxy-3-methylbutanoate:NADP+ oxidoreductase (isomerizing), EC 1.1.1.86
   NADPH + H+ + ALCTT ⇌ NADP + 2,3-Dihydroxy-isovalerate  (cytosol)
   Genes: A4U99_RS13155

10. 2,3-Dihydroxy-3-methylbutanoate hydro-lyase, EC 4.2.1.9
   2,3-Dihydroxy-isovalerate → H2O + 3-Methyl-2-oxobutanoate  (cytosol)
   Genes: A4U99_RS15615 and A4U99_RS05310

11. 5,10-Methylenetetrahydrofolate:3-methyl-2-oxobutanoate hydroxymethyltransferase, EC 2.1.2.11
   H2O + 3-Methyl-2-oxobutanoate + 5-10-Methylenetetrahydrofolate → Tetrahydrofolate + 2-Dehydropantoate  (cytosol)